A KEGG organism pathway
Organism: Pseudomonas tohonis (Prokaryotes > Bacteria > other Gammaproteobacteria > Pseudomonas) (part 2 of 3)
Genes are placed on KEGG's reference pathway by orthology. The organism may not use every step.

## Reaction sequence 18 (genes listed for only part of it)
3. cis-Aconitate <=> Isocitrate. Isocitrate <=> cis-Aconitate + H2O (R01900, EC 4.2.1.3). Catalysed by aconitate hydratase 2 / 2-methylisocitrate dehydratase: acnB; aconitate hydratase A / 2-methylisocitrate dehydratase: acnA.
4. Isocitrate <=> Glyoxylate. Isocitrate <=> Succinate + Glyoxylate (R00479, EC 4.1.3.1). Catalysed by isocitrate/methylisocitrate lyase: TUM18999_26200.
5. Acetyl-CoA + Glyoxylate <=> (S)-Malate. (S)-Malate + CoA <=> Acetyl-CoA + H2O + Glyoxylate (R00472, EC 2.3.3.9). Catalysed by malate synthase: glcB (TUM18999_06720).
6. (S)-Malate <=> Oxaloacetate. Reaction R00342. No gene is listed for this step.

## Reaction sequence 19 (genes listed for only part of it)
1. D-Glucose 1-phosphate <=> ADP-glucose. Reaction R00948. No gene is listed for this step.
2. ADP-glucose <=> Amylose. ADP-glucose + Amylose <=> ADP + Amylose (R02421, EC 2.4.1.21). Catalysed by starch synthase: glgA (TUM18999_32220).
3. Amylose <=> Starch (R02110, EC 2.4.1.18). Catalysed by 1,4-alpha-glucan branching enzyme: glgB (TUM18999_32640).
4. Starch <=> Maltodextrin. Starch + n H2O <=> (n+1) Maltodextrin (R11261, EC 3.2.1.68). Catalysed by isoamylase: TUM18999_32270.
5. Maltodextrin <=> 1-alpha-D-[(1->4)-alpha-D-Glucosyl](n-1)-alpha-D-glucopyranoside (R01824, EC 5.4.99.15). Catalysed by (1->4)-alpha-D-glucan 1-alpha-D-glucosylmutase: TUM18999_32250.
6. 1-alpha-D-[(1->4)-alpha-D-Glucosyl](n-1)-alpha-D-glucopyranoside <=> alpha,alpha-Trehalose. 1-alpha-D-[(1->4)-alpha-D-Glucosyl](n-1)-alpha-D-glucopyranoside + H2O <=> alpha,alpha-Trehalose + Maltodextrin (R11256, EC 3.2.1.141). Catalysed by maltooligosyltrehalose trehalohydrolase: TUM18999_32230.

## Reaction sequence 20 (genes listed for only part of it)
1. Ammonia <=> L-Glutamine. ATP + L-Glutamate + Ammonia <=> ADP + Orthophosphate + L-Glutamine (R00253, EC 6.3.1.2). Catalysed by glutamine synthetase: TUM18999_04180, spuB (TUM18999_04200), TUM18999_07170, TUM18999_39690, TUM18999_48350, glnA (TUM18999_56830), TUM18999_60880.
2. L-Glutamine <=> Carbamoyl phosphate. 2 ATP + L-Glutamine + HCO3- + H2O <=> 2 ADP + Orthophosphate + L-Glutamate + Carbamoyl phosphate (R00575, EC 6.3.5.5). Catalysed by carbamoyl-phosphate synthase large subunit: carB (TUM18999_52840); carbamoyl-phosphate synthase small subunit: carA (TUM18999_52850).
3. Carbamoyl phosphate <=> L-Citrulline. Carbamoyl phosphate + L-Ornithine <=> Orthophosphate + L-Citrulline (R01398, EC 2.1.3.3). Catalysed by ornithine carbamoyltransferase: argF (TUM18999_48110), arcB (TUM18999_57940).
4. L-Citrulline <=> N-(L-Arginino)succinate. ATP + L-Citrulline + L-Aspartate <=> AMP + Diphosphate + N-(L-Arginino)succinate (R01954, EC 6.3.4.5). Catalysed by argininosuccinate synthase: argG (TUM18999_48010).
5. N-(L-Arginino)succinate <=> L-Arginine. N-(L-Arginino)succinate <=> Fumarate + L-Arginine (R01086, EC 4.3.2.1). Catalysed by argininosuccinate lyase: argH (TUM18999_03450).
6. L-Arginine <=> CO2 + Ammonia. Reaction R13308. No gene is listed for this step.

## Reaction sequence 21
1. Dimethylallyl diphosphate + Isopentenyl diphosphate <=> Geranyl diphosphate. Dimethylallyl diphosphate + Isopentenyl diphosphate <=> Diphosphate + Geranyl diphosphate (R01658, EC 2.5.1.1). Catalysed by geranylgeranyl diphosphate synthase, type II: ispA (TUM18999_09110).
2. Geranyl diphosphate + Isopentenyl diphosphate <=> trans,trans-Farnesyl diphosphate. Geranyl diphosphate + Isopentenyl diphosphate <=> Diphosphate + trans,trans-Farnesyl diphosphate (R02003, EC 2.5.1.10). Catalysed by geranylgeranyl diphosphate synthase, type II: ispA.
3. trans,trans-Farnesyl diphosphate + Isopentenyl diphosphate <=> Geranylgeranyl diphosphate. trans,trans-Farnesyl diphosphate + Isopentenyl diphosphate <=> Diphosphate + Geranylgeranyl diphosphate (R02061, EC 2.5.1.29). Catalysed by geranylgeranyl diphosphate synthase, type II: ispA.

## Further reactions
3-Oxo-OPC8-CoA <=> OPC6-CoA. OPC6-CoA + Acetyl-CoA <=> CoA + 3-Oxo-OPC8-CoA (R07891, EC 2.3.1.16). Catalysed by acetyl-CoA acyltransferase: fadA (TUM18999_18030), TUM18999_38270, TUM18999_42930.
3-Oxo-OPC6-CoA <=> OPC4-CoA. OPC4-CoA + Acetyl-CoA <=> CoA + 3-Oxo-OPC6-CoA (R07895, EC 2.3.1.16). Catalysed by acetyl-CoA acyltransferase: fadA, TUM18999_38270, TUM18999_42930.
3-Oxo-OPC4-CoA <=> (+)-7-Isojasmonic acid CoA. (+)-7-Isojasmonic acid CoA + Acetyl-CoA <=> CoA + 3-Oxo-OPC4-CoA (R07899, EC 2.3.1.16). Catalysed by acetyl-CoA acyltransferase: fadA, TUM18999_38270, TUM18999_42930.
Acetyl-CoA <=> Acetoacetyl-CoA. 2 Acetyl-CoA <=> CoA + Acetoacetyl-CoA (R00238, EC 2.3.1.16, 2.3.1.9). Catalysed by acetyl-CoA C-acetyltransferase: TUM18999_23590, atoB_1 (TUM18999_24090), TUM18999_29250, TUM18999_35070, TUM18999_51060, atoB_2 (TUM18999_52600), TUM18999_53760; acetyl-CoA acyltransferase: fadA, TUM18999_38270, TUM18999_42930.
(S)-3-Hydroxy-3-methylglutaryl-CoA <=> (R)-Mevalonate. (R)-Mevalonate + CoA + 2 NADP+ <=> (S)-3-Hydroxy-3-methylglutaryl-CoA + 2 NADPH + 2 H+ (R02082, EC 1.1.1.34). Catalysed by hydroxymethylglutaryl-CoA reductase (NADPH): TUM18999_34650.
trans-Anhydromevalonate 5-phosphate <=> Isopentenyl phosphate. trans-Anhydromevalonate 5-phosphate <=> Isopentenyl phosphate + CO2 (R12895, EC 4.1.1.126). Catalysed by flavin prenyltransferase: ubiX_1, ubiX_2.
1,4-Dihydroxy-2-naphthoyl-CoA <=> 1,4-Dihydroxy-2-naphthoate. 1,4-Dihydroxy-2-naphthoyl-CoA + H2O <=> 1,4-Dihydroxy-2-naphthoate + CoA (R07262, EC 3.1.2.28). Catalysed by 1,4-dihydroxy-2-naphthoyl-CoA hydrolase: TUM18999_22880.
2-Phosphoglycolate <=> Glycolate. 2-Phosphoglycolate + H2O <=> Glycolate + Orthophosphate (R01334, EC 3.1.3.18). Catalysed by phosphoglycolate phosphatase: TUM18999_00420, gph1 (TUM18999_07650), TUM18999_18450.
Hydrogen peroxide <=> Oxygen. 2 Hydrogen peroxide <=> Oxygen + 2 H2O (R00009, EC 1.11.1.6). Catalysed by catalase: TUM18999_08320, katA (TUM18999_24990), TUM18999_25930, katE (TUM18999_27150), katB (TUM18999_28290).
Glyoxylate + L-Glutamate <=> 2-Oxoglutarate + Glycine. Glycine + 2-Oxoglutarate <=> Glyoxylate + L-Glutamate (R00372, EC 2.6.1.-). Catalysed by 2-aminoadipate transaminase: TUM18999_23090.
Glycine <=> L-Serine. 5,10-Methylenetetrahydrofolate + Glycine + H2O <=> Tetrahydrofolate + L-Serine (R00945, EC 2.1.2.1). Catalysed by glycine hydroxymethyltransferase: glyA1_1 (TUM18999_06410), glyA2 (TUM18999_11330), glyA1_2 (TUM18999_48200).
Hydroxypyruvate <=> D-Glycerate. D-Glycerate + NAD+ <=> Hydroxypyruvate + NADH + H+ (R01388, EC 1.1.1.29). Catalysed by glycerate dehydrogenase: hprA (TUM18999_51100).
Glycine <=> Ammonia. Glycine + Tetrahydrofolate + NAD+ <=> 5,10-Methylenetetrahydrofolate + Ammonia + CO2 + NADH + H+ (R01221, EC 1.4.1.27). Catalysed by glycine cleavage system P protein (glycine dehydrogenase): gcvP2 (TUM18999_04010), gcvP (TUM18999_32690); dihydrolipoyl dehydrogenase: lpdG (TUM18999_22470), lpd3 (TUM18999_33210); glycine cleavage system T protein (aminomethyltransferase): gcvT (TUM18999_03990), TUM18999_32710; glycine cleavage system H protein: gcvH2 (TUM18999_04000), gcvH1 (TUM18999_32680).
Demethylmenaquinol <=> Menaquinol. Demethylmenaquinol + S-Adenosyl-L-methionine <=> Menaquinol + S-Adenosyl-L-homocysteine (R09736, EC 2.1.1.163). Catalysed by demethylmenaquinone methyltransferase / 2-methoxy-6-polyprenyl-1,4-benzoquinol methylase: ubiE.
D-Fructose 6-phosphate <=> D-Mannose 6-phosphate. D-Mannose 6-phosphate <=> D-Fructose 6-phosphate (R00772, EC 5.3.1.8). Catalysed by mannose-6-phosphate isomerase: TUM18999_16690; mannose-1-phosphate guanylyltransferase / mannose-6-phosphate isomerase: xanB (TUM18999_16650), algA (TUM18999_50230).
D-Mannose 6-phosphate <=> D-Mannose 1-phosphate (R01818, EC 5.4.2.8). Catalysed by phosphomannomutase / phosphoglucomutase: TUM18999_02060.
D-Mannose 1-phosphate <=> GDP-mannose. GTP + D-Mannose 1-phosphate <=> Diphosphate + GDP-mannose (R00885, EC 2.7.7.13). Catalysed by mannose-1-phosphate guanylyltransferase / mannose-6-phosphate isomerase: xanB, algA.
L-Galactose <=> L-Galactono-1,4-lactone. L-Galactose + NAD+ <=> L-Galactono-1,4-lactone + NADH + H+ (R07675, EC 1.1.1.122). Catalysed by D-threo-aldose 1-dehydrogenase: TUM18999_36310.
Anthraniloyl-CoA <=> 2-Methylquinolin-4-ol. Anthraniloyl-CoA + 2 Malonyl-CoA <=> 2-Methylquinolin-4-ol + 3 CO2 + 3 CoA (R12049, EC 2.3.1.-). Catalysed by acyl carrier protein: acpP1 (TUM18999_18530), TUM18999_55830, TUM18999_55840.
Indoleglycerol phosphate <=> Indole. Indoleglycerol phosphate <=> Indole + D-Glyceraldehyde 3-phosphate (R02340, EC 4.2.1.20). Catalysed by tryptophan synthase alpha chain: trpA; tryptophan synthase beta chain: trpB.
L-Methionine <=> S-Adenosyl-L-methionine. Orthophosphate + Diphosphate + S-Adenosyl-L-methionine <=> ATP + L-Methionine + H2O (R00177, EC 2.5.1.6). Catalysed by S-adenosylmethionine synthetase: metK (TUM18999_05780).
L-4-Hydroxyphenylglycine + L-Arginine + L-Serine <=> Nocardicin G. 5 ATP + 3 L-4-Hydroxyphenylglycine + L-Arginine + L-Serine + H2O <=> 5 AMP + 5 Diphosphate + Nocardicin G + L-4-Hydroxyphenylglycyl-L-arginine (R10880). Catalysed by MbtH protein: TUM18999_27310.
N6-Hydroxy-L-lysine <=> N6-Acetyl-N6-hydroxy-L-lysine. Acetyl-CoA + N6-Hydroxy-L-lysine <=> CoA + N6-Acetyl-N6-hydroxy-L-lysine (R03168, EC 2.3.1.102). Catalysed by acetyl CoA:N6-hydroxylysine acetyl transferase: TUM18999_27290.
L-Arogenate <=> L-Phenylalanine. L-Arogenate <=> L-Phenylalanine + H2O + CO2 (R00691, EC 4.2.1.51). Catalysed by chorismate mutase / prephenate dehydratase: pheA.
2-Amino-4,5-dihydroxy-6-oxo-7-(phosphooxy)heptanoate <=> 3-Amino-4-hydroxybenzoate. 2-Amino-4,5-dihydroxy-6-oxo-7-(phosphooxy)heptanoate <=> 3-Amino-4-hydroxybenzoate + Orthophosphate + 2 H2O (R10469, EC 4.1.99.20). Catalysed by 3-amino-4-hydroxybenzoic acid synthase: TUM18999_11970.
3-Dehydroshikimate <=> 3,4-Dihydroxybenzoate. 3-Dehydroshikimate <=> 3,4-Dihydroxybenzoate + H2O (R01627, EC 4.2.1.118). Catalysed by 3-dehydroshikimate dehydratase: TUM18999_29870.
L-Glutamate + L-Cysteine => gamma-L-Glutamyl-L-cysteine. ATP + L-Glutamate + L-Cysteine <=> ADP + Orthophosphate + gamma-L-Glutamyl-L-cysteine (R00894, EC 6.3.2.2). Catalysed by glutamate---cysteine ligase: gshA (TUM18999_58280).
trans,trans-Farnesyl diphosphate <=> di-trans,poly-cis-Undecaprenyl diphosphate. trans,trans-Farnesyl diphosphate + 8 Isopentenyl diphosphate <=> di-trans,poly-cis-Undecaprenyl diphosphate + 8 Diphosphate (R06447, EC 2.5.1.31). Catalysed by undecaprenyl diphosphate synthase: uppS (TUM18999_46230).
trans,trans-Farnesyl diphosphate <=> all-trans-Octaprenyl diphosphate. trans,trans-Farnesyl diphosphate + 5 Isopentenyl diphosphate <=> all-trans-Octaprenyl diphosphate + 5 Diphosphate (R09248, EC 2.5.1.90). Catalysed by octaprenyl-diphosphate synthase: ispB (TUM18999_11660).
Acyl-carrier protein + Malonyl-CoA <=> Malonyl-[acyl-carrier protein]. Malonyl-CoA + Acyl-carrier protein <=> CoA + Malonyl-[acyl-carrier protein] (R01626, EC 2.3.1.39). Catalysed by [acyl-carrier-protein] S-malonyltransferase: fabD (TUM18999_18510).
Acetyl-CoA <=> Malonyl-CoA. ATP + Acetyl-CoA + HCO3- <=> ADP + Orthophosphate + Malonyl-CoA (R00742, EC 6.4.1.2). Catalysed by acetyl-CoA carboxylase, biotin carboxylase subunit: accC (TUM18999_54110); acetyl-CoA carboxylase carboxyl transferase subunit alpha: accA (TUM18999_46110); acetyl-CoA carboxylase carboxyl transferase subunit beta: accD (TUM18999_17120); acetyl-CoA carboxylase biotin carboxyl carrier protein: accB (TUM18999_54100).
Acetate <=> Acetyl-CoA. ATP + Acetate + CoA <=> AMP + Diphosphate + Acetyl-CoA (R00235, EC 6.2.1.1). Catalysed by acetyl-CoA synthetase: TUM18999_29230, acsA1 (TUM18999_42680), acsA2 (TUM18999_52580).
Propanoyl-CoA + Acetyl-CoA <=> 2-Methylacetoacetyl-CoA. Propanoyl-CoA + Acetyl-CoA <=> CoA + 2-Methylacetoacetyl-CoA (R00927, EC 2.3.1.16). Catalysed by acetyl-CoA acyltransferase: fadA, TUM18999_38270, TUM18999_42930.
Acetaldehyde <=> Acetate. Acetaldehyde + NADP+ + H2O <=> Acetate + NADPH + H+ (R00711, EC 1.2.1.-). Catalysed by aldehyde dehydrogenase: TUM18999_09380, exaC (TUM18999_41860).
Malonyl-CoA <=> Dodecanoyl-[acyl-carrier protein]. Malonyl-CoA + Acetyl-CoA <=> Dodecanoyl-[acyl-carrier protein] (R11671). Catalysed by 3-oxoacyl-[acyl-carrier protein] reductase: speA_1 (TUM18999_13630), fabG_2 (TUM18999_18520), TUM18999_25580, TUM18999_28650, TUM18999_33710, TUM18999_37720, TUM18999_53770, fabG_3 (TUM18999_55990), TUM18999_59970; enoyl-[acyl-carrier protein] reductase I: TUM18999_20280; [acyl-carrier-protein] S-malonyltransferase: fabD.
4-Hydroxybenzoyl-CoA <=> 4-Hydroxybenzoate. 4-Hydroxybenzoyl-CoA + H2O <=> 4-Hydroxybenzoate + CoA (R01301, EC 3.1.2.23). Catalysed by 4-hydroxybenzoyl-CoA thioesterase: TUM18999_45160.
L-Aspartate <=> Oxaloacetate. L-Aspartate + 2-Oxoglutarate <=> Oxaloacetate + L-Glutamate (R00355, EC 2.6.1.1). Catalysed by aspartate aminotransferase: phhC.
Oxaloacetate <=> Phosphoenolpyruvate. ATP + Oxaloacetate <=> ADP + Phosphoenolpyruvate + CO2 (R00341, EC 4.1.1.49). Catalysed by phosphoenolpyruvate carboxykinase (ATP): pckA (TUM18999_58160).
Pyruvate <=> Phosphoenolpyruvate. ATP + Pyruvate + H2O <=> AMP + Phosphoenolpyruvate + Orthophosphate (R00199, EC 2.7.9.2). Catalysed by pyruvate, water dikinase: ppsA (TUM18999_19740).
Pyruvate <=> Phosphoenolpyruvate. ATP + Pyruvate <=> ADP + Phosphoenolpyruvate (R00200, EC 2.7.1.40). Catalysed by pyruvate kinase: pykA (TUM18999_14210), pykF (TUM18999_38770).
Pyruvate <=> Acetyl-CoA. Pyruvate + CoA + NAD+ <=> Acetyl-CoA + CO2 + NADH + H+ (R00209, EC 1.2.1.104). Catalysed by pyruvate dehydrogenase E1 component: TUM18999_55630; dihydrolipoyl dehydrogenase: lpdG, lpd3; pyruvate dehydrogenase E2 component (dihydrolipoyllysine-residue acetyltransferase): TUM18999_25120, aceF (TUM18999_55640).
4-Coumarate <=> 4-Hydroxystyrene. 4-Coumarate <=> 4-Hydroxystyrene + CO2 (R02952, EC 4.1.1.102). Catalysed by flavin prenyltransferase: ubiX_1, ubiX_2.
Sinapyl alcohol <=> Syringyl lignin (R03919, EC 1.11.1.21). Catalysed by catalase-peroxidase: katG (TUM18999_35110).
Dopamine <=> 3,4-Dihydroxyphenylacetaldehyde. Dopamine + H2O + Oxygen <=> 3,4-Dihydroxyphenylacetaldehyde + Ammonia + Hydrogen peroxide (R04300, EC 1.4.3.4). Catalysed by monoamine oxidase: TUM18999_05610, TUM18999_30990.
L-Tyrosine <=> 3-(4-Hydroxyphenyl)pyruvate. L-Tyrosine + 2-Oxoglutarate <=> 3-(4-Hydroxyphenyl)pyruvate + L-Glutamate (R00734, EC 2.6.1.1, 2.6.1.57, 2.6.1.9). Catalysed by aspartate aminotransferase: phhC; histidinol-phosphate aminotransferase: hisC1, hisC2; aromatic-amino-acid transaminase: aspC.
Coniferyl alcohol <=> Guaiacyl lignin (R02596, EC 1.11.1.21). Catalysed by catalase-peroxidase: katG.
4-Coumaryl alcohol <=> p-Hydroxyphenyl lignin (R04007, EC 1.11.1.21). Catalysed by catalase-peroxidase: katG.
Dimethylallyl diphosphate <=> tRNA containing 6-isopentenyladenosine. Dimethylallyl diphosphate + tRNA adenine <=> Diphosphate + tRNA containing 6-isopentenyladenosine (R01122, EC 2.5.1.75). Catalysed by tRNA dimethylallyltransferase: miaA (TUM18999_54990).
Dimethylallyl diphosphate <=> 1-Hydroxy-2-methyl-2-butenyl 4-diphosphate. Dimethylallyl diphosphate + 2 Oxidized ferredoxin + H2O <=> 1-Hydroxy-2-methyl-2-butenyl 4-diphosphate + 2 Reduced ferredoxin + 2 H+ (R08210, EC 1.17.7.4). Catalysed by 4-hydroxy-3-methylbut-2-en-1-yl diphosphate reductase: ispH.
Menaquinone <=> Menaquinol. Menaquinone + H+ + NADH <=> Menaquinol + NAD+ (R02964, EC 1.6.5.2). Catalysed by NAD(P)H dehydrogenase (quinone): TUM18999_27660, TUM18999_35740, TUM18999_42900, TUM18999_43380; NAD(P)H dehydrogenase (quinone): TUM18999_01100, TUM18999_45410.
2,3-Dihydroxybenzoate <=> Enterochelin. 6 ATP + 3 2,3-Dihydroxybenzoate + 3 L-Serine <=> Enterochelin + 6 AMP + 6 Diphosphate (R07644, EC 6.3.2.14). Catalysed by enterobactin synthetase component D / holo-[acyl-carrier protein] synthase: TUM18999_43100.
Phylloquinol <=> Phylloquinone. Phylloquinone + NADH + H+ <=> Phylloquinol + NAD+ (R03816, EC 1.6.5.2). Catalysed by NAD(P)H dehydrogenase (quinone): TUM18999_27660, TUM18999_35740, TUM18999_42900, TUM18999_43380; NAD(P)H dehydrogenase (quinone): TUM18999_01100, TUM18999_45410.
Diacetyl <=> (S)-Acetoin. Diacetyl + NADH + H+ <=> (S)-Acetoin + NAD+ (R09078, EC 1.1.1.304). Catalysed by meso-butanediol dehydrogenase / (S,S)-butanediol dehydrogenase / diacetyl reductase: TUM18999_25080; meso-butanediol dehydrogenase / (S,S)-butanediol dehydrogenase / diacetyl reductase: TUM18999_28660.
L-Valine <=> 3-Methyl-2-oxobutanoic acid. L-Valine + Pyruvate <=> 3-Methyl-2-oxobutanoic acid + L-Alanine (R01215, EC 2.6.1.66). Catalysed by alanine-synthesizing transaminase: TUM18999_37130.
L-Valine <=> 3-Methyl-2-oxobutanoic acid. L-Valine + H2O + NAD+ <=> 3-Methyl-2-oxobutanoic acid + Ammonia + NADH + H+ (R01434, EC 1.4.1.9). Catalysed by leucine dehydrogenase: ldh_1 (TUM18999_42130), ldh_2 (TUM18999_50530).
L-Isoleucine <=> (S)-3-Methyl-2-oxopentanoic acid. L-Isoleucine + NAD+ + H2O <=> (S)-3-Methyl-2-oxopentanoic acid + Ammonia + NADH + H+ (R02196, EC 1.4.1.9). Catalysed by leucine dehydrogenase: ldh_1, ldh_2.
2-Oxoglutarate <=> Succinyl-CoA. 2-Oxoglutarate + CoA + NAD+ <=> Succinyl-CoA + CO2 + NADH + H+ (R08549, EC 1.2.1.105). Catalysed by 2-oxoglutarate dehydrogenase E1 component: sucA (TUM18999_22450); dihydrolipoyl dehydrogenase: lpdG, lpd3; 2-oxoglutarate dehydrogenase E2 component (dihydrolipoamide succinyltransferase): sucB (TUM18999_22460).
L-Glutamate <=> 2-Oxoglutarate. 2 L-Glutamate + NADP+ <=> L-Glutamine + 2-Oxoglutarate + NADPH + H+ (R00114, EC 1.4.1.13). Catalysed by glutamate synthase (NADPH) large chain: gltB (TUM18999_56060); glutamate synthase (NADPH) small chain: gltD (TUM18999_56050).
L-Glutamate <=> L-Glutamyl 5-phosphate. ATP + L-Glutamate <=> ADP + L-Glutamyl 5-phosphate (R00239, EC 2.7.2.11). Catalysed by glutamate 5-kinase: proB (TUM18999_11700).
L-Glutamate <=> N-Acetyl-L-glutamate. Acetyl-CoA + L-Glutamate <=> CoA + N-Acetyl-L-glutamate (R00259, EC 2.3.1.1). Catalysed by glutamate N-acetyltransferase / amino-acid N-acetyltransferase: argJ (TUM18999_13510); amino-acid N-acetyltransferase: argA (TUM18999_58320); N-acetylglutamate synthase: TUM18999_12180.
N-Acetyl-L-glutamate <=> N-Acetyl-L-glutamate 5-phosphate. ATP + N-Acetyl-L-glutamate <=> ADP + N-Acetyl-L-glutamate 5-phosphate (R02649, EC 2.7.2.8). Catalysed by acetylglutamate kinase: argB (TUM18999_02070).
L-Glutamate + L-Aspartate 4-semialdehyde <=> 2-Oxoglutarate + L-2,4-Diaminobutanoate (R06977, EC 2.6.1.76). Catalysed by diaminobutyrate-2-oxoglutarate transaminase: pvdH (TUM18999_27540).
Uroporphyrinogen I <=> Coproporphyrinogen I. Uroporphyrinogen I <=> Coproporphyrinogen I + 4 CO2 (R04972, EC 4.1.1.37). Catalysed by uroporphyrinogen decarboxylase: hemE.
Protoporphyrin <=> Magnesium protoporphyrin. ATP + Protoporphyrin + Magnesium cation + H2O <=> ADP + Orthophosphate + Magnesium protoporphyrin + 2 H+ (R03877, EC 6.6.1.1). Catalysed by magnesium chelatase subunit I: TUM18999_08530.
13(1)-Oxo-magnesium-protoporphyrin IX 13-monomethyl ester <=> Divinylprotochlorophyllide. 13(1)-Oxo-magnesium-protoporphyrin IX 13-monomethyl ester + S-Adenosyl-L-methionine <=> Divinylprotochlorophyllide + 5'-Deoxyadenosine + L-Methionine (R06270, EC 1.21.98.3). Catalysed by anaerobic magnesium-protoporphyrin IX monomethyl ester cyclase: bchE (TUM18999_20090).
13(1)-Hydroxy-magnesium-protoporphyrin IX 13-monomethyl ester <=> 13(1)-Oxo-magnesium-protoporphyrin IX 13-monomethyl ester. 13(1)-Hydroxy-magnesium-protoporphyrin IX 13-monomethyl ester + S-Adenosyl-L-methionine <=> 13(1)-Oxo-magnesium-protoporphyrin IX 13-monomethyl ester + 5'-Deoxyadenosine + L-Methionine (R06269, EC 1.21.98.3). Catalysed by anaerobic magnesium-protoporphyrin IX monomethyl ester cyclase: bchE.
Magnesium protoporphyrin monomethyl ester <=> 13(1)-Hydroxy-magnesium-protoporphyrin IX 13-monomethyl ester. Magnesium protoporphyrin monomethyl ester + S-Adenosyl-L-methionine + H2O <=> 13(1)-Hydroxy-magnesium-protoporphyrin IX 13-monomethyl ester + 5'-Deoxyadenosine + L-Methionine (R06268, EC 1.21.98.3). Catalysed by anaerobic magnesium-protoporphyrin IX monomethyl ester cyclase: bchE.
Heme <=> Heme O. Heme + H2O + trans,trans-Farnesyl diphosphate <=> Heme O + Diphosphate (R07411, EC 2.5.1.141). Catalysed by heme o synthase: cyoE1 (TUM18999_00650).
Heme O <=> Heme A. Heme O + H2O + 2 Acceptor <=> Heme A + 2 Reduced acceptor (R07412, EC 1.17.99.9). Catalysed by heme a synthase: TUM18999_00640.
Heme <=> Biliverdin-IX-delta. Heme + 3 Reduced acceptor + 3 Oxygen <=> Biliverdin-IX-delta + CO + Fe2+ + 3 Acceptor + 3 H2O (R11816, EC 1.14.99.58). Catalysed by heme oxygenase (biliverdin-IX-beta and delta-forming): hemO (TUM18999_00740); heme oxygenase (biliverdin-IX-beta and delta-forming): TUM18999_13640.
3-Phospho-D-glycerate <=> 3-Phospho-D-glyceroyl phosphate. ATP + 3-Phospho-D-glycerate <=> ADP + 3-Phospho-D-glyceroyl phosphate (R01512, EC 2.7.2.3). Catalysed by phosphoglycerate kinase: pgk (TUM18999_05840).
3-Phospho-D-glycerate <=> 3-Phosphonooxypyruvate. 3-Phospho-D-glycerate + NAD+ <=> 3-Phosphonooxypyruvate + NADH + H+ (R01513, EC 1.1.1.95). Catalysed by D-3-phosphoglycerate dehydrogenase / 2-oxoglutarate reductase: serA (TUM18999_04590).
L-Serine <=> Pyruvate. L-Serine <=> Pyruvate + Ammonia (R00220, EC 4.3.1.17, 4.3.1.19). Catalysed by L-serine dehydratase: sdaB (TUM18999_06140), sdaA (TUM18999_32700); threonine dehydratase: ilvA1 (TUM18999_04740), ilvA2 (TUM18999_10950); L-serine/L-threonine ammonia-lyase: TUM18999_29180.
L-Serine <=> O-Phospho-L-serine. O-Phospho-L-serine + H2O <=> L-Serine + Orthophosphate (R00582, EC 3.1.3.3). Catalysed by phosphoserine phosphatase: TUM18999_55140; phosphoserine / homoserine phosphotransferase: thrH.
O-Phospho-L-serine <=> 3-Phosphonooxypyruvate. O-Phospho-L-serine + 2-Oxoglutarate <=> 3-Phosphonooxypyruvate + L-Glutamate (R04173, EC 2.6.1.52). Catalysed by phosphoserine aminotransferase: serC (TUM18999_16570).
L-Serine <=> L-Cysteine. L-Serine + Hydrogen sulfide <=> L-Cysteine + H2O (R00891, EC 4.2.1.22). Catalysed by cystathionine beta-synthase: TUM18999_05420.
L-Serine <=> L-Cystathionine. L-Serine + L-Homocysteine <=> L-Cystathionine + H2O (R01290, EC 4.2.1.22). Catalysed by cystathionine beta-synthase: TUM18999_05420.
L-Cystathionine <=> L-Cysteine. L-Cystathionine + H2O <=> L-Cysteine + Ammonia + 2-Oxobutanoate (R01001, EC 4.4.1.1). Catalysed by cystathionine gamma-lyase: TUM18999_05430.
L-Cystathionine <=> L-Homocysteine. L-Cystathionine + H2O <=> L-Homocysteine + Ammonia + Pyruvate (R01286, EC 4.4.1.13). Catalysed by cysteine-S-conjugate beta-lyase: metC (TUM18999_28970).
L-Homocysteine <=> L-Methionine. 5-Methyltetrahydrofolate + L-Homocysteine <=> Tetrahydrofolate + L-Methionine (R00946, EC 2.1.1.13). Catalysed by 5-methyltetrahydrofolate--homocysteine methyltransferase: metH (TUM18999_20660).
2-(2'-Methylthio)ethylmalic acid <=> 3-(2'-Methylthio)ethylmalic acid (R08620, EC 4.2.1.170). Catalysed by 3-isopropylmalate/(R)-2-methylmalate dehydratase large subunit: leuC.
2-Oxo-5-methylthiopentanoic acid <=> Homomethionine. 2-Oxo-5-methylthiopentanoic acid + L-Amino acid <=> Homomethionine + 2-Oxo acid (R08622, EC 2.6.1.-). Catalysed by branched-chain amino acid aminotransferase: ilvE.
L-Homocysteine <=> L-Methionine. 5-Methyltetrahydropteroyltri-L-glutamate + L-Homocysteine <=> Tetrahydropteroyltri-L-glutamate + L-Methionine (R04405, EC 2.1.1.14). Catalysed by 5-methyltetrahydropteroyltriglutamate--homocysteine methyltransferase: metE (TUM18999_34630).
D-Glycerate <=> 2-Phospho-D-glycerate. D-Glycerate + ATP <=> 2-Phospho-D-glycerate + ADP (R08572, EC 2.7.1.165). Catalysed by glycerate 2-kinase: TUM18999_14870; glycerate 2-kinase: TUM18999_38760.
2-Phospho-D-glycerate <=> Phosphoenolpyruvate. 2-Phospho-D-glycerate <=> Phosphoenolpyruvate + H2O (R00658, EC 4.2.1.11). Catalysed by enolase 1/2/3: eno (TUM18999_46070).
2-Phospho-D-glycerate <=> 3-Phospho-D-glycerate (R01518, EC 5.4.2.12). Catalysed by 2,3-bisphosphoglycerate-independent phosphoglycerate mutase: gpmI (TUM18999_56950).
Ammonia <=> Carbamoyl phosphate. ATP + Ammonia + HCO3- <=> ADP + Carbamoyl phosphate + H2O (R00150, EC 2.7.2.2). Catalysed by carbamate kinase: arcC (TUM18999_57950).
Ammonia <=> L-Glutamine. L-Glutamine + H2O <=> L-Glutamate + Ammonia (R00256, EC 3.5.1.2, 6.3.5.5). Catalysed by glutaminase: glsA (TUM18999_19150); carbamoyl-phosphate synthase large subunit: carB; carbamoyl-phosphate synthase small subunit: carA.
L-Proline <=> (S)-1-Pyrroline-5-carboxylate. L-Proline + NAD+ <=> (S)-1-Pyrroline-5-carboxylate + NADH + H+ (R01248, EC 1.5.1.2). Catalysed by pyrroline-5-carboxylate reductase: proC (TUM18999_05350).
L-Proline <=> (S)-1-Pyrroline-5-carboxylate. L-Proline + NADP+ <=> (S)-1-Pyrroline-5-carboxylate + NADPH + H+ (R01251, EC 1.5.1.2). Catalysed by pyrroline-5-carboxylate reductase: proC.
L-Proline <=> (S)-1-Pyrroline-5-carboxylate. L-Proline + Quinone <=> (S)-1-Pyrroline-5-carboxylate + Hydroquinone (R01253, EC 1.5.5.2). Catalysed by RHH-type transcriptional regulator, proline utilization regulon repressor / proline dehydrogenase / delta 1-pyrroline-5-carboxylate dehydrogenase: TUM18999_38140.
ATP + Glycerol <=> ADP + sn-Glycerol 3-phosphate (R00847, EC 2.7.1.30). Catalysed by glycerol kinase: glpK1 (TUM18999_48150).
Links Triacylglycerol and 1,2-Diacyl-sn-glycerol. Triacylglycerol + H2O <=> 1,2-Diacyl-sn-glycerol + Fatty acid (R02250, EC 3.1.1.3). Catalysed by triacylglycerol lipase: lip (TUM18999_19340).
CDP-diacylglycerol <=> Phosphatidylserine. CDP-diacylglycerol + L-Serine <=> CMP + Phosphatidylserine (R01800, EC 2.7.8.8). Catalysed by CDP-diacylglycerol---serine O-phosphatidyltransferase: pssA (TUM18999_52090).
Phosphatidylserine <=> Phosphatidylethanolamine. Phosphatidylserine <=> Phosphatidylethanolamine + CO2 (R02055, EC 4.1.1.65). Catalysed by phosphatidylserine decarboxylase: TUM18999_55110.
Phosphatidate <=> CDP-diacylglycerol. CTP + Phosphatidate <=> Diphosphate + CDP-diacylglycerol (R01799, EC 2.7.7.41). Catalysed by phosphatidate cytidylyltransferase: cdsA-1 (TUM18999_46220).
CDP-diacylglycerol <=> Phosphatidylcholine. CDP-diacylglycerol + Choline <=> CMP + Phosphatidylcholine (R05794, EC 2.7.8.24). Catalysed by phosphatidylcholine synthase: pcs (TUM18999_48370).
Phosphatidate <=> 1-Acyl-sn-glycerol 3-phosphate. Phosphatidate + CoA <=> 1-Acyl-sn-glycerol 3-phosphate + Acyl-CoA (R02241, EC 2.3.1.51). Catalysed by 1-acyl-sn-glycerol-3-phosphate acyltransferase: lptA_1 (TUM18999_00060), TUM18999_23740, plsC (TUM18999_41060).
Phosphatidylcholine <=> 1,2-Diacyl-sn-glycerol. Phosphatidylcholine + H2O <=> 1,2-Diacyl-sn-glycerol + Choline phosphate (R01312, EC 3.1.4.3). Catalysed by phospholipase C: plcN (TUM18999_34620).
1,2-Diacyl-sn-glycerol <=> Phosphatidate. ATP + 1,2-Diacyl-sn-glycerol <=> ADP + Phosphatidate (R02240, EC 2.7.1.107). Catalysed by diacylglycerol kinase (ATP): TUM18999_45820.
Phosphatidylethanolamine <=> 1,2-Diacyl-sn-glycerol. Phosphatidylethanolamine + H2O <=> 1,2-Diacyl-sn-glycerol + Ethanolamine phosphate (R02052, EC 3.1.4.3). Catalysed by phospholipase C: plcN.
ADP <=> ATP. ATP + NDP <=> ADP + Nucleoside triphosphate (R00331, EC 2.7.4.6). Catalysed by nucleoside-diphosphate kinase: ndk (TUM18999_49460).
L-Glutamate 5-semialdehyde <=> L-Glutamyl 5-phosphate. L-Glutamate 5-semialdehyde + Orthophosphate + NADP+ <=> L-Glutamyl 5-phosphate + NADPH + H+ (R03313, EC 1.2.1.41). Catalysed by glutamate-5-semialdehyde dehydrogenase: proA (TUM18999_09620).
N-Acetyl-L-glutamate 5-semialdehyde <=> N-Acetyl-L-glutamate 5-phosphate. N-Acetyl-L-glutamate 5-semialdehyde + Orthophosphate + NADP+ <=> N-Acetyl-L-glutamate 5-phosphate + NADPH + H+ (R03443, EC 1.2.1.38). Catalysed by N-acetyl-gamma-glutamyl-phosphate reductase: argC (TUM18999_58360).
L-Ornithine <=> Putrescine. L-Ornithine <=> Putrescine + CO2 (R00670, EC 4.1.1.17). Catalysed by ornithine decarboxylase: speC (TUM18999_12360).

The pathway described above: Biosynthesis of secondary metabolites - Pseudomonas tohonis
KEGG pathway ptw01110
